Biosynthesis of vancomycin group antibiotics in Sutterella wadsworthensis 2 (metagenomic species pangenome msp_0280)
Subsystem of Gut microbiome atlas model msp_0280, a genome-scale metabolic model of Sutterella wadsworthensis 2 (metagenomic species pangenome msp_0280). It holds 3 reactions.
The model file names no subsystems; reactions are grouped by the subsystem or pathway that their identifiers have in BiGG, VMH, KEGG or MetaCyc, so a group may be only a fragment of its pathway.

1. rxn04482
   FMN + (S)-4-Hydroxymandelate => FMNH2 + 4-Hydroxybenzoylformate  (cytosol)

2. rxn04475, EC 2.6.1.103
   L-Tyrosine + 4-Hydroxybenzoylformate <=> p-hydroxyphenylpyruvate + L-4-Hydroxyphenylglycine  (cytosol)

3. rxn04483
   Pyridoxamine phosphate + 3,5-Dihydroxyphenylglyoxylate <=> Pyridoxal phosphate + 3,5-Dihydroxy-phenylglycine  (cytosol)